A KEGG organism pathway
Organism: Magallana angulata (Portugese oyster) (Eukaryotes > Animals > other Protostomes > Mollusks)
Projected from a reference pathway through KEGG orthologs, so not all of it need apply to this organism.

[Reaction sequence 1]
1. beta-D-Glucose 6-phosphate <=> D-Glucono-1,5-lactone 6-phosphate. beta-D-Glucose 6-phosphate + NADP+ <=> D-Glucono-1,5-lactone 6-phosphate + NADPH + H+ (R02736, EC 1.1.1.363, 1.1.1.49). Catalysed by glucose-6-phosphate 1-dehydrogenase: 128169150. Alternatively: beta-D-Glucose 6-phosphate + NAD+ <=> D-Glucono-1,5-lactone 6-phosphate + NADH + H+ (R10907, EC 1.1.1.363). Catalysed by glucose-6-phosphate 1-dehydrogenase: 128169150.
2. D-Glucono-1,5-lactone 6-phosphate <=> 6-Phospho-D-gluconate. D-Glucono-1,5-lactone 6-phosphate + H2O <=> 6-Phospho-D-gluconate (R02035, EC 3.1.1.31). Catalysed by 6-phosphogluconolactonase: 128156424.
3. 6-Phospho-D-gluconate <=> D-Ribulose 5-phosphate. 6-Phospho-D-gluconate + NADP+ <=> D-Ribulose 5-phosphate + CO2 + NADPH + H+ (R01528, EC 1.1.1.44). Catalysed by 6-phosphogluconate dehydrogenase: 128190005. Alternatively: 6-Phospho-D-gluconate + NAD+ <=> D-Ribulose 5-phosphate + CO2 + NADH + H+ (R10221, EC 1.1.1.343). Catalysed by 6-phosphogluconate dehydrogenase: 128190005.
4. D-Ribulose 5-phosphate <=> D-Xylulose 5-phosphate (R01529, EC 5.1.3.1). Catalysed by ribulose-phosphate 3-epimerase: 128185020.
5. From the product of step 3: D-Ribulose 5-phosphate <=> D-Ribose 5-phosphate. D-Ribose 5-phosphate <=> D-Ribulose 5-phosphate (R01056, EC 5.3.1.6). Catalysed by ribose 5-phosphate isomerase A: 128191212.
6. D-Ribose 5-phosphate + D-Xylulose 5-phosphate <=> Sedoheptulose 7-phosphate + D-Glyceraldehyde 3-phosphate. Sedoheptulose 7-phosphate + D-Glyceraldehyde 3-phosphate <=> D-Ribose 5-phosphate + D-Xylulose 5-phosphate (R01641, EC 2.2.1.1). Catalysed by transketolase: 128159552.
7. Sedoheptulose 7-phosphate + D-Glyceraldehyde 3-phosphate <=> D-Erythrose 4-phosphate + D-Fructose 6-phosphate (R08575, EC 2.2.1.2). Catalysed by transaldolase: 128184524.
8. D-Erythrose 4-phosphate + D-Xylulose 5-phosphate <=> D-Fructose 6-phosphate + D-Glyceraldehyde 3-phosphate. D-Fructose 6-phosphate + D-Glyceraldehyde 3-phosphate <=> D-Erythrose 4-phosphate + D-Xylulose 5-phosphate (R01067, EC 2.2.1.1). Catalysed by transketolase: 128159552.
9. D-Fructose 6-phosphate <=> alpha-D-Glucose 6-phosphate. alpha-D-Glucose 6-phosphate <=> D-Fructose 6-phosphate (R13199, EC 5.3.1.9). Catalysed by glucose-6-phosphate isomerase: 128188543.
10. alpha-D-Glucose 6-phosphate <=> beta-D-Glucose 6-phosphate (R02739, EC 5.1.3.15, 5.3.1.9). Catalysed by glucose-6-phosphate 1-epimerase: 128176761; glucose-6-phosphate isomerase: 128188543.

[Reaction sequence 2 (genes listed for only part of it)]
1. CO2 + D-Ribulose 1,5-bisphosphate <=> 3-Phospho-D-glycerate. Reaction R00024. No gene is listed for this step.
2. 3-Phospho-D-glycerate <=> 3-Phospho-D-glyceroyl phosphate. ATP + 3-Phospho-D-glycerate <=> ADP + 3-Phospho-D-glyceroyl phosphate (R01512, EC 2.7.2.3). Catalysed by phosphoglycerate kinase: 128156802.
3. 3-Phospho-D-glyceroyl phosphate <=> D-Glyceraldehyde 3-phosphate. D-Glyceraldehyde 3-phosphate + Orthophosphate + NAD+ <=> 3-Phospho-D-glyceroyl phosphate + NADH + H+ (R01061, EC 1.2.1.12). Catalysed by glyceraldehyde 3-phosphate dehydrogenase (phosphorylating): 128162384.
4. D-Glyceraldehyde 3-phosphate <=> Glycerone phosphate (R01015, EC 5.3.1.1). Catalysed by triosephosphate isomerase (TIM): 128188075.
5. D-Glyceraldehyde 3-phosphate + Glycerone phosphate <=> D-Fructose 1,6-bisphosphate. D-Fructose 1,6-bisphosphate <=> Glycerone phosphate + D-Glyceraldehyde 3-phosphate (R01068, EC 4.1.2.13). Catalysed by fructose-bisphosphate aldolase, class I: 128188148, 128190362.
6. D-Fructose 1,6-bisphosphate <=> D-Fructose 6-phosphate. D-Fructose 1,6-bisphosphate + H2O <=> D-Fructose 6-phosphate + Orthophosphate (R00762, EC 3.1.3.11). Catalysed by fructose-1,6-bisphosphatase I: 128177987.
7. D-Fructose 6-phosphate + D-Glyceraldehyde 3-phosphate <=> D-Erythrose 4-phosphate + D-Xylulose 5-phosphate. Reaction R01067 (128159552), as in step 8 of reaction sequence 1.
8. D-Erythrose 4-phosphate + Glycerone phosphate <=> Sedoheptulose 1,7-bisphosphate. Sedoheptulose 1,7-bisphosphate <=> Glycerone phosphate + D-Erythrose 4-phosphate (R01829, EC 4.1.2.13). Catalysed by fructose-bisphosphate aldolase, class I: 128188148, 128190362.
9. From the product of step 7: D-Erythrose 4-phosphate + D-Fructose 6-phosphate <=> Sedoheptulose 7-phosphate + D-Glyceraldehyde 3-phosphate. Reaction R08575 (128184524), as in step 7 of reaction sequence 1.
10. From the product of step 8: Sedoheptulose 1,7-bisphosphate <=> Sedoheptulose 7-phosphate. Reaction R01845. No gene is listed for this step.
11. Sedoheptulose 7-phosphate + D-Glyceraldehyde 3-phosphate <=> D-Ribose 5-phosphate + D-Xylulose 5-phosphate. Reaction R01641 (128159552), as in step 6 of reaction sequence 1.
12. D-Ribose 5-phosphate <=> D-Ribulose 5-phosphate. Reaction R01056 (128191212), as in step 5 of reaction sequence 1.
13. From the product of step 11: D-Xylulose 5-phosphate <=> D-Ribulose 5-phosphate. Reaction R01529 (128185020), as in step 4 of reaction sequence 1.
14. D-Ribulose 5-phosphate <=> D-Ribulose 1,5-bisphosphate. Reaction R01523. No gene is listed for this step.

[Further reactions]
Acetyl-CoA <=> Malonyl-CoA. ATP + Acetyl-CoA + HCO3- <=> ADP + Orthophosphate + Malonyl-CoA (R00742, EC 6.4.1.2). Catalysed by acetyl-CoA carboxylase / biotin carboxylase 1: 128183277.
3-Hydroxypropionyl-CoA <=> Propenoyl-CoA. 3-Hydroxypropionyl-CoA <=> Propenoyl-CoA + H2O (R03045, EC 4.2.1.17). Catalysed by enoyl-CoA hydratase: 128166472; enoyl-CoA hydratase / 3-hydroxyacyl-CoA dehydrogenase / 3,2-trans-enoyl-CoA isomerase: 128163935; enoyl-CoA hydratase / long-chain 3-hydroxyacyl-CoA dehydrogenase: 128165173.
Propanoyl-CoA <=> (S)-Methylmalonyl-CoA. ATP + Propanoyl-CoA + HCO3- <=> ADP + Orthophosphate + (S)-Methylmalonyl-CoA (R01859, EC 6.4.1.3). Catalysed by propionyl-CoA carboxylase alpha subunit: 128180764; propionyl-CoA carboxylase beta subunit: 128182603.
(S)-Methylmalonyl-CoA <=> (R)-Methylmalonyl-CoA. (R)-Methylmalonyl-CoA <=> (S)-Methylmalonyl-CoA (R02765, EC 5.1.99.1). Catalysed by methylmalonyl-CoA/ethylmalonyl-CoA epimerase: 128176715.
(R)-Methylmalonyl-CoA <=> Succinyl-CoA (R00833, EC 5.4.99.2). Catalysed by methylmalonyl-CoA mutase: 128163494.
Succinate <=> Fumarate. Quinone + Succinate <=> Hydroquinone + Fumarate (R02164, EC 1.3.5.1). Catalysed by succinate dehydrogenase (ubiquinone) flavoprotein subunit: 128161075; succinate dehydrogenase (ubiquinone) iron-sulfur subunit: 128188345; succinate dehydrogenase (ubiquinone) cytochrome b560 subunit: 128192504; succinate dehydrogenase (ubiquinone) membrane anchor subunit: 128180856, 128180884.
Fumarate <=> (S)-Malate. (S)-Malate <=> Fumarate + H2O (R01082, EC 4.2.1.2). Catalysed by fumarate hydratase, class I: 128188881; fumarate hydratase, class II: 128178042.
Crotonoyl-CoA <=> (S)-3-Hydroxybutanoyl-CoA. (S)-3-Hydroxybutanoyl-CoA <=> Crotonoyl-CoA + H2O (R03026, EC 4.2.1.17). Catalysed by enoyl-CoA hydratase: 128166472; enoyl-CoA hydratase / 3-hydroxyacyl-CoA dehydrogenase / 3,2-trans-enoyl-CoA isomerase: 128163935; enoyl-CoA hydratase / long-chain 3-hydroxyacyl-CoA dehydrogenase: 128165173.
(S)-3-Hydroxybutanoyl-CoA <=> Acetoacetyl-CoA. (S)-3-Hydroxybutanoyl-CoA + NAD+ <=> Acetoacetyl-CoA + NADH + H+ (R01975, EC 1.1.1.35). Catalysed by 3-hydroxyacyl-CoA dehydrogenase: 128167580; enoyl-CoA hydratase / 3-hydroxyacyl-CoA dehydrogenase / 3,2-trans-enoyl-CoA isomerase: 128163935.
Acetoacetyl-CoA <=> Acetyl-CoA. 2 Acetyl-CoA <=> CoA + Acetoacetyl-CoA (R00238, EC 2.3.1.9). Catalysed by acetyl-CoA C-acetyltransferase: 128182762, 128185297, 128186105.
Pyruvate <=> Oxaloacetate. ATP + Pyruvate + HCO3- <=> ADP + Orthophosphate + Oxaloacetate (R00344, EC 6.4.1.1). Catalysed by pyruvate carboxylase: 128175172.
Oxaloacetate <=> (S)-Malate. (S)-Malate + NAD+ <=> Oxaloacetate + NADH + H+ (R00342, EC 1.1.1.37). Catalysed by malate dehydrogenase: 128177901; malate dehydrogenase: 128188925.
2-Oxoglutarate <=> Isocitrate. Isocitrate + NADP+ <=> 2-Oxoglutarate + CO2 + NADPH + H+ (R00267, EC 1.1.1.42). Catalysed by isocitrate dehydrogenase: 128156919, 128165371.
Isocitrate <=> cis-Aconitate. Isocitrate <=> cis-Aconitate + H2O (R01900, EC 4.2.1.3). Catalysed by aconitate hydratase: 128164693, 128172970.
cis-Aconitate <=> Citrate. Citrate <=> cis-Aconitate + H2O (R01325, EC 4.2.1.3). Catalysed by aconitate hydratase: 128164693, 128172970.
Citrate <=> Acetyl-CoA. ATP + Citrate + CoA <=> ADP + Orthophosphate + Acetyl-CoA + Oxaloacetate (R00352, EC 2.3.3.8). Catalysed by ATP citrate (pro-S)-lyase: 128184339, 128184432.
(2S)-Ethylmalonyl-CoA <=> (2R)-Ethylmalonyl-CoA (R09979, EC 5.1.99.1). Catalysed by methylmalonyl-CoA/ethylmalonyl-CoA epimerase: 128176715.
Oxaloacetate + Acetyl-CoA <=> Citrate. Citrate + CoA <=> Acetyl-CoA + H2O + Oxaloacetate (R00351, EC 2.3.3.1). Catalysed by citrate synthase: 128163618.
Isocitrate <=> Oxalosuccinate. Isocitrate + NADP+ <=> Oxalosuccinate + NADPH + H+ (R01899, EC 1.1.1.42). Catalysed by isocitrate dehydrogenase: 128156919, 128165371.
Oxalosuccinate <=> 2-Oxoglutarate. Oxalosuccinate <=> 2-Oxoglutarate + CO2 (R00268, EC 1.1.1.42). Catalysed by isocitrate dehydrogenase: 128156919, 128165371.
2-Oxoglutarate <=> L-Glutamate. L-Glutamate + NADP+ + H2O <=> 2-Oxoglutarate + Ammonia + NADPH + H+ (R00248, EC 1.4.1.3). Catalysed by glutamate dehydrogenase (NAD(P)+): 128165431.
Glutaryl-CoA <=> Crotonoyl-CoA. Glutaryl-CoA + Electron-transferring flavoprotein <=> Crotonoyl-CoA + Reduced electron-transferring flavoprotein + CO2 (R02488, EC 1.3.8.6). Catalysed by glutaryl-CoA dehydrogenase: 128168274.
L-2-Aminoadipate <=> 2-Oxoadipate. L-2-Aminoadipate + 2-Oxoglutarate <=> 2-Oxoadipate + L-Glutamate (R01939, EC 2.6.1.39). Catalysed by kynurenine/2-aminoadipate aminotransferase: 128166494.
Glycine <=> L-Serine. 5,10-Methylenetetrahydrofolate + Glycine + H2O <=> Tetrahydrofolate + L-Serine (R00945, EC 2.1.2.1). Catalysed by glycine hydroxymethyltransferase: 128166375, 128182347.
L-Serine <=> Hydroxypyruvate. L-Serine + Glyoxylate <=> Hydroxypyruvate + Glycine (R00588, EC 2.6.1.45). Catalysed by alanine-glyoxylate transaminase / serine-glyoxylate transaminase / serine-pyruvate transaminase: 128187009.
Hydroxypyruvate <=> D-Glycerate. D-Glycerate + NAD+ <=> Hydroxypyruvate + NADH + H+ (R01388, EC 1.1.1.81). Catalysed by glyoxylate/hydroxypyruvate reductase: 128155247, 128189585, 128189587, 128193209.
D-Glycerate <=> 2-Phospho-D-glycerate. D-Glycerate + ATP <=> 2-Phospho-D-glycerate + ADP (R08572, EC 2.7.1.165). Catalysed by glycerate 2-kinase: 128159378.
5-Carboxy-2-pentenoyl-CoA <=> (3S)-3-Hydroxyadipyl-CoA. 5-Carboxy-2-pentenoyl-CoA + H2O <=> (3S)-3-Hydroxyadipyl-CoA (R06942, EC 4.2.1.17). Catalysed by enoyl-CoA hydratase: 128166472; enoyl-CoA hydratase / 3-hydroxyacyl-CoA dehydrogenase / 3,2-trans-enoyl-CoA isomerase: 128163935; enoyl-CoA hydratase / long-chain 3-hydroxyacyl-CoA dehydrogenase: 128165173.
(3S)-3-Hydroxyadipyl-CoA <=> 3-Oxoadipyl-CoA. (3S)-3-Hydroxyadipyl-CoA + NAD+ <=> 3-Oxoadipyl-CoA + NADH + H+ (R06941, EC 1.1.1.35). Catalysed by 3-hydroxyacyl-CoA dehydrogenase: 128167580; enoyl-CoA hydratase / 3-hydroxyacyl-CoA dehydrogenase / 3,2-trans-enoyl-CoA isomerase: 128163935.
Oxaloacetate <=> L-Aspartate. L-Aspartate + 2-Oxoglutarate <=> Oxaloacetate + L-Glutamate (R00355, EC 2.6.1.1). Catalysed by aspartate aminotransferase, cytoplasmic: 128180445; aspartate aminotransferase, mitochondrial: 128190599.
Pyruvate <=> L-Alanine. L-Alanine + 2-Oxoglutarate <=> Pyruvate + L-Glutamate (R00258, EC 2.6.1.2). Catalysed by alanine transaminase: 128160042, 128187842.
Acetate <=> Acetyl-CoA. ATP + Acetate + CoA <=> AMP + Diphosphate + Acetyl-CoA (R00235, EC 6.2.1.1). Catalysed by acetyl-CoA synthetase: 128165520, 128176133.
Formate + Tetrahydrofolate <=> 10-Formyltetrahydrofolate. Tetrahydrofolate + Formate + ATP <=> ADP + Orthophosphate + 10-Formyltetrahydrofolate (R00943, EC 6.3.4.3). Catalysed by methylenetetrahydrofolate dehydrogenase (NADP+) / methenyltetrahydrofolate cyclohydrolase / formyltetrahydrofolate synthetase: 128175536.
10-Formyltetrahydrofolate <=> 5,10-Methenyltetrahydrofolate. 5,10-Methenyltetrahydrofolate + H2O <=> 10-Formyltetrahydrofolate + H+ (R01655, EC 3.5.4.9). Catalysed by methylenetetrahydrofolate dehydrogenase (NADP+) / methenyltetrahydrofolate cyclohydrolase / formyltetrahydrofolate synthetase: 128175536.
5,10-Methenyltetrahydrofolate <=> 5,10-Methylenetetrahydrofolate. 5,10-Methylenetetrahydrofolate + NADP+ <=> 5,10-Methenyltetrahydrofolate + NADPH (R01220, EC 1.5.1.5). Catalysed by methylenetetrahydrofolate dehydrogenase (NADP+) / methenyltetrahydrofolate cyclohydrolase / formyltetrahydrofolate synthetase: 128175536.
(2R)-3-Sulfolactate <=> 3-Sulfopyruvate. (2R)-3-Sulfolactate + NAD+ <=> 3-Sulfopyruvate + NADH + H+ (R07136, EC 1.1.1.37). Catalysed by malate dehydrogenase: 128177901; malate dehydrogenase: 128188925.
3-Oxopropanoate <=> Acetyl-CoA. 3-Oxopropanoate + CoA + NAD+ <=> Acetyl-CoA + CO2 + NADH + H+ (R00705, EC 1.2.1.18, 1.2.1.27). Catalysed by malonate-semialdehyde dehydrogenase (acetylating) / methylmalonate-semialdehyde dehydrogenase: 128178110.
3-Oxopropanoate <=> Acetyl-CoA. 3-Oxopropanoate + CoA + NADP+ <=> Acetyl-CoA + CO2 + NADPH + H+ (R00706, EC 1.2.1.18). Catalysed by malonate-semialdehyde dehydrogenase (acetylating) / methylmalonate-semialdehyde dehydrogenase: 128178110.
Glycerone <=> Glycerone phosphate. ATP + Glycerone <=> ADP + Glycerone phosphate (R01011, EC 2.7.1.29). Catalysed by triose/dihydroxyacetone kinase / FAD-AMP lyase (cyclizing): 128176691, 128176693.
D-Fructose 6-phosphate <=> D-Fructose 1,6-bisphosphate. ATP + D-Fructose 6-phosphate <=> ADP + D-Fructose 1,6-bisphosphate (R00756, EC 2.7.1.11). Catalysed by 6-phosphofructokinase 1: 128163475.
(S)-Malate <=> Pyruvate + CO2. (S)-Malate + NADP+ <=> Pyruvate + CO2 + NADPH + H+ (R00216, EC 1.1.1.40). Catalysed by malate dehydrogenase (oxaloacetate-decarboxylating)(NADP+): 128183624, 128185698.
Sulfate <=> Adenylyl sulfate. ATP + Sulfate <=> Diphosphate + Adenylyl sulfate (R00529, EC 2.7.7.4). Catalysed by 3'-phosphoadenosine 5'-phosphosulfate synthase: 128165547.
Adenylyl sulfate <=> 3'-Phosphoadenylyl sulfate. ATP + Adenylyl sulfate <=> ADP + 3'-Phosphoadenylyl sulfate (R00509, EC 2.7.1.25). Catalysed by 3'-phosphoadenosine 5'-phosphosulfate synthase: 128165547.
Sulfite <=> Hydrogen sulfide. Hydrogen sulfide + 3 NADP+ + 3 H2O <=> Sulfite + 3 NADPH + 3 H+ (R00858, EC 1.8.1.2). Catalysed by sulfite reductase (NADPH) flavoprotein alpha-component: 128187864.
Acetaldehyde <=> Acetate. Acetaldehyde + NAD+ + H2O <=> Acetate + NADH + H+ (R00710, EC 1.2.1.3). Catalysed by aldehyde dehydrogenase (NAD+): 128177101, 128183517; aldehyde dehydrogenase family 9 member A1: 128162343; aldehyde dehydrogenase family 7 member A1: 128178367.
Acetaldehyde <=> Acetate. Acetaldehyde + NADP+ + H2O <=> Acetate + NADPH + H+ (R00711, EC 1.2.1.5). Catalysed by aldehyde dehydrogenase (NAD(P)+): 128170570.
Glycolate <=> Glyoxylate. Glycolate + NADP+ <=> Glyoxylate + NADPH + H+ (R00465, EC 1.1.1.79). Catalysed by glyoxylate/hydroxypyruvate reductase: 128155247, 128189585, 128189587, 128193209.
Succinate <=> Succinyl-CoA. ITP + Succinate + CoA <=> IDP + Orthophosphate + Succinyl-CoA (R00727, EC 6.2.1.4). Catalysed by succinyl-CoA synthetase alpha subunit: 128180429; succinyl-CoA synthetase beta subunit: 128161301, 128182312.
Fumarate + Acetoacetate <=> 4-Fumarylacetoacetate. Acetoacetate + Fumarate <=> 4-Fumarylacetoacetate + H2O (R01364, EC 3.7.1.2). Catalysed by fumarylacetoacetase: 128171548.
Pyruvate <=> Phosphoenolpyruvate. ATP + Pyruvate <=> ADP + Phosphoenolpyruvate (R00200, EC 2.7.1.40). Catalysed by pyruvate kinase: 128173424, 128180726.
Phosphoenolpyruvate <=> 3-Phosphonopyruvate (R00661, EC 5.4.2.9). Catalysed by phosphoenolpyruvate phosphomutase: 128188098.
Pyruvate <=> Acetyl-CoA. Pyruvate + CoA + NAD+ <=> Acetyl-CoA + CO2 + NADH + H+ (R00209, EC 1.2.1.104). Catalysed by pyruvate dehydrogenase E1 component subunit alpha: 128185669; pyruvate dehydrogenase E1 component subunit beta: 128161284; dihydrolipoyl dehydrogenase: 128159442; pyruvate dehydrogenase E2 component (dihydrolipoyllysine-residue acetyltransferase): 128155449.
Succinate semialdehyde <=> Succinate. Succinate semialdehyde + NAD+ + H2O <=> Succinate + NADH + H+ (R00713, EC 1.2.1.24). Catalysed by succinate-semialdehyde dehydrogenase: 128160401, 128163782.
Oxaloacetate <=> Phosphoenolpyruvate. GTP + Oxaloacetate <=> GDP + Phosphoenolpyruvate + CO2 (R00431, EC 4.1.1.32). Catalysed by phosphoenolpyruvate carboxykinase (GTP): 128188722, 128189255.
Oxaloacetate <=> Phosphoenolpyruvate. ITP + Oxaloacetate <=> IDP + Phosphoenolpyruvate + CO2 (R00726, EC 4.1.1.32). Catalysed by phosphoenolpyruvate carboxykinase (GTP): 128188722, 128189255.
L-Glutamate <=> L-Glutamine. 2 L-Glutamate + NAD+ <=> L-Glutamine + 2-Oxoglutarate + NADH + H+ (R00093, EC 1.4.1.14). Catalysed by glutamate synthase (NADH): 128186176.
L-Glutamate <=> 2-Oxoglutarate. L-Glutamate + NAD+ + H2O <=> 2-Oxoglutarate + Ammonia + NADH + H+ (R00243, EC 1.4.1.3). Catalysed by glutamate dehydrogenase (NAD(P)+): 128165431.
2-Oxoglutarate <=> Succinyl-CoA. 2-Oxoglutarate + CoA + NAD+ <=> Succinyl-CoA + CO2 + NADH + H+ (R08549, EC 1.2.1.105). Catalysed by 2-oxoglutarate dehydrogenase E1 component: 128167770; dihydrolipoyl dehydrogenase: 128159442; 2-oxoglutarate dehydrogenase E2 component (dihydrolipoamide succinyltransferase): 128178973.
L-Glutamate <=> 4-Aminobutanoate. L-Glutamate <=> 4-Aminobutanoate + CO2 (R00261, EC 4.1.1.15). Catalysed by glutamate decarboxylase: 128157358.
4-Aminobutanoate <=> Succinate semialdehyde. 4-Aminobutanoate + 2-Oxoglutarate <=> Succinate semialdehyde + L-Glutamate (R01648, EC 2.6.1.19). Catalysed by 4-aminobutyrate aminotransferase / (S)-3-amino-2-methylpropionate transaminase: 128161330, 128165798.
L-Glutamate <=> L-Glutamyl-tRNA(Glu). tRNA(Glu) + L-Glutamate + ATP <=> L-Glutamyl-tRNA(Glu) + Diphosphate + AMP (R05578, EC 6.1.1.17). Catalysed by glutamyl-tRNA synthetase: 128182418; bifunctional glutamyl/prolyl-tRNA synthetase: 128177162.
5-Aminolevulinate <=> Porphobilinogen. 2 5-Aminolevulinate <=> Porphobilinogen + 2 H2O (R00036, EC 4.2.1.24). Catalysed by porphobilinogen synthase: 128156571.
Porphobilinogen <=> Hydroxymethylbilane. 4 Porphobilinogen + H2O <=> Hydroxymethylbilane + 4 Ammonia (R00084, EC 2.5.1.61). Catalysed by hydroxymethylbilane synthase: 128156174, 128156638, 128163148.
Hydroxymethylbilane <=> Uroporphyrinogen III. Hydroxymethylbilane <=> Uroporphyrinogen III + H2O (R03165, EC 4.2.1.75). Catalysed by uroporphyrinogen-III synthase: 128181452.
Isocitrate <=> 2-Oxoglutarate. Isocitrate + NAD+ <=> 2-Oxoglutarate + CO2 + NADH + H+ (R00709, EC 1.1.1.41). Catalysed by isocitrate dehydrogenase (NAD+): 128158688, 128178466, 128191149.
3-Phospho-D-glycerate <=> 3-Phosphonooxypyruvate. 3-Phospho-D-glycerate + NAD+ <=> 3-Phosphonooxypyruvate + NADH + H+ (R01513, EC 1.1.1.95). Catalysed by D-3-phosphoglycerate dehydrogenase / 2-oxoglutarate reductase: 128164276.
D-Ribose 5-phosphate <=> 5-Phospho-alpha-D-ribose 1-diphosphate. ATP + D-Ribose 5-phosphate <=> AMP + 5-Phospho-alpha-D-ribose 1-diphosphate (R01049, EC 2.7.6.1). Catalysed by ribose-phosphate pyrophosphokinase: 128156007.
L-Pipecolate <=> (S)-2,3,4,5-Tetrahydropyridine-2-carboxylate. L-Pipecolate + Oxygen <=> (S)-2,3,4,5-Tetrahydropyridine-2-carboxylate + Hydrogen peroxide (R02204, EC 1.5.3.7). Catalysed by sarcosine oxidase / L-pipecolate oxidase: 128161241, 128161242, 128177180, 128177477.
L-2-Aminoadipate 6-semialdehyde <=> L-2-Aminoadipate. L-2-Aminoadipate 6-semialdehyde + NAD+ + H2O <=> L-2-Aminoadipate + NADH + H+ (R03102, EC 1.2.1.31). Catalysed by aldehyde dehydrogenase family 7 member A1: 128178367.
L-2-Aminoadipate 6-semialdehyde <=> L-2-Aminoadipate. L-2-Aminoadipate 6-semialdehyde + NADP+ + H2O <=> L-2-Aminoadipate + NADPH + H+ (R03103, EC 1.2.1.31). Catalysed by aldehyde dehydrogenase family 7 member A1: 128178367.
Hydrogen sulfide + O-Acetyl-L-serine <=> Acetate + L-Cysteine. O-Acetyl-L-serine + Hydrogen sulfide <=> L-Cysteine + Acetate (R00897, EC 2.5.1.47). Catalysed by cysteine synthase: 128177113.
L-Serine <=> 5,10-Methylenetetrahydromethanopterin. L-Serine + 5,6,7,8-Tetrahydromethanopterin <=> 5,10-Methylenetetrahydromethanopterin + Glycine + H2O (R09099, EC 2.1.2.1). Catalysed by glycine hydroxymethyltransferase: 128166375, 128182347.
2-Phospho-D-glycerate <=> 3-Phospho-D-glycerate (R01518, EC 5.4.2.11). Catalysed by 2,3-bisphosphoglycerate-dependent phosphoglycerate mutase: 128180855.
alpha-D-Glucose 6-phosphate <=> beta-D-Fructose 6-phosphate (R02740, EC 5.3.1.9). Catalysed by glucose-6-phosphate isomerase: 128188543.
Homogentisate <=> 4-Maleylacetoacetate. Homogentisate + Oxygen <=> 4-Maleylacetoacetate (R02519, EC 1.13.11.5). Catalysed by homogentisate 1,2-dioxygenase: 128183042.
4-Maleylacetoacetate <=> 4-Fumarylacetoacetate (R03181, EC 5.2.1.2). Catalysed by maleylacetoacetate isomerase: 128178948.
3-Fumarylpyruvate <=> Fumarate + Pyruvate. 3-Fumarylpyruvate + H2O <=> Fumarate + Pyruvate (R01085, EC 3.7.1.5). Catalysed by acylpyruvate hydrolase: 128179048, 128181192, 128181603.
S-(Hydroxymethyl)glutathione <=> S-Formylglutathione. S-(Hydroxymethyl)glutathione + NAD+ <=> S-Formylglutathione + NADH + H+ (R06983, EC 1.1.1.284). Catalysed by S-(hydroxymethyl)glutathione dehydrogenase / alcohol dehydrogenase: 128165826.
S-Formylglutathione <=> Formate. S-Formylglutathione + H2O <=> Formate + Glutathione (R00527, EC 3.1.2.12). Catalysed by S-formylglutathione hydrolase: 128181094.
5-Methyltetrahydrofolate <=> 5,10-Methylenetetrahydrofolate. 5-Methyltetrahydrofolate + NADP+ <=> 5,10-Methylenetetrahydrofolate + NADPH + H+ (R01224, EC 1.5.1.53). Catalysed by methylenetetrahydrofolate reductase (NADPH): 128189541.
D-Gluconic acid <=> 6-Phospho-D-gluconate. ATP + D-Gluconic acid <=> ADP + 6-Phospho-D-gluconate (R01737, EC 2.7.1.12). Catalysed by gluconokinase: 128176600.
Xanthine <=> Urate. Xanthine + NAD+ + H2O <=> Urate + NADH + H+ (R02103, EC 1.17.1.4). Catalysed by xanthine dehydrogenase/oxidase: 128159000, 128160434, 128174919, 128176493, 128183107.
5-Hydroxyisourate <=> 5-Hydroxy-2-oxo-4-ureido-2,5-dihydro-1H-imidazole-5-carboxylate. 5-Hydroxyisourate + H2O <=> 5-Hydroxy-2-oxo-4-ureido-2,5-dihydro-1H-imidazole-5-carboxylate (R06601, EC 3.5.2.17). Catalysed by 5-hydroxyisourate hydrolase: 128192682.
(S)-Allantoin <=> Allantoate. (S)-Allantoin + H2O <=> Allantoate (R02425, EC 3.5.2.5). Catalysed by allantoinase: 128190494.
Allantoate <=> (S)-Ureidoglycolate + Urea. Allantoate + H2O <=> (S)-Ureidoglycolate + Urea (R02422, EC 3.5.3.4). Catalysed by allantoicase: 128180542.
Ammonia <=> L-Glutamine. ATP + L-Glutamate + Ammonia <=> ADP + Orthophosphate + L-Glutamine (R00253, EC 6.3.1.2). Catalysed by glutamine synthetase: 128156399, 128157506, 128185891, 128185892, 128189457.
Acrylic acid <=> Acrylamide. Acrylic acid + Ammonia <=> Acrylamide + H2O (R05551, EC 3.5.1.4). Catalysed by amidase: 128159795, 128159796, 128159797, 128161399.
3'-Phosphoadenylyl sulfate <=> Adenylyl sulfate. 3'-Phosphoadenylyl sulfate + H2O <=> Adenylyl sulfate + Orthophosphate (R00508, EC 3.1.3.7). Catalysed by 3'(2'), 5'-bisphosphate nucleotidase: 128178536; Golgi-resident PAP phosphatase: 128166280.
Sulfite <=> Sulfate. Sulfite + Oxygen + H2O <=> Sulfate + Hydrogen peroxide (R00533, EC 1.8.3.1). Catalysed by sulfite oxidase: 128155520.
Hydrogen sulfide <=> S-Sulfanylglutathione. Hydrogen sulfide + Glutathione + Quinone <=> S-Sulfanylglutathione + Hydroquinone (R11929, EC 1.8.5.8). Catalysed by eukaryotic sulfide quinone oxidoreductase: 128170460.
S-Sulfanylglutathione <=> Sulfite. S-Sulfanylglutathione + Oxygen + H2O <=> Glutathione + Sulfite (R08678, EC 1.13.11.18). Catalysed by sulfur dioxygenase: 128155851.
Methanethiol <=> Hydrogen sulfide. Methanethiol + Oxygen + H2O <=> Hydrogen sulfide + Formaldehyde + Hydrogen peroxide (R01851, EC 1.8.3.4). Catalysed by methanethiol oxidase: 128181791.
Thiosulfate <=> Sulfite. Thiosulfate + Cyanide ion <=> Sulfite + Thiocyanate (R01931, EC 2.8.1.1). Catalysed by thiosulfate/3-mercaptopyruvate sulfurtransferase: 128166130, 128179043, 128189112.
D-Glucose 1-phosphate <=> UDP-glucose. UTP + D-Glucose 1-phosphate <=> Diphosphate + UDP-glucose (R00289, EC 2.7.7.9). Catalysed by UTP--glucose-1-phosphate uridylyltransferase: 128177087.
UDP-glucose <=> UDP-glucuronate. UDP-glucose + H2O + 2 NAD+ <=> UDP-glucuronate + 2 NADH + 2 H+ (R00286, EC 1.1.1.22). Catalysed by UDPglucose 6-dehydrogenase: 128192534.
O-Phospho-L-serine <=> L-Serine. O-Phospho-L-serine + H2O <=> L-Serine + Orthophosphate (R00582, EC 3.1.3.3). Catalysed by phosphoserine phosphatase: 128159643.
Ethanol <=> Acetaldehyde. Ethanol + NAD+ <=> Acetaldehyde + NADH + H+ (R00754, EC 1.1.1.1). Catalysed by S-(hydroxymethyl)glutathione dehydrogenase / alcohol dehydrogenase: 128165826.
D-Fructose <=> D-Fructose 1-phosphate. ATP + D-Fructose <=> ADP + D-Fructose 1-phosphate (R00866, EC 2.7.1.3). Catalysed by ketohexokinase: 128188514.
D-Fructose 1-phosphate <=> Glycerone phosphate. D-Fructose 1-phosphate <=> Glycerone phosphate + D-Glyceraldehyde (R02568, EC 4.1.2.13). Catalysed by fructose-bisphosphate aldolase, class I: 128188148, 128190362.
alpha-D-Glucose <=> beta-D-Glucose (R01602, EC 5.1.3.3). Catalysed by aldose 1-epimerase: 128175739, 128176517, 128177436, 128177437, 128182388, 128188698, 128190707.
D-Glucono-1,5-lactone <=> D-Gluconic acid. D-Glucono-1,5-lactone + H2O <=> D-Gluconic acid (R01519, EC 3.1.1.17). Catalysed by gluconolactonase: 128164456, 128166736, 128166737, 128166741, 128166747, 128166902.
beta-D-Glucose <=> beta-D-Glucose 6-phosphate. ATP + beta-D-Glucose <=> ADP + beta-D-Glucose 6-phosphate (R01600, EC 2.7.1.1). Catalysed by hexokinase: 128180407, 128180729, 128182016.
beta-D-Glucose <=> beta-D-Glucose 6-phosphate. beta-D-Glucose + ADP <=> beta-D-Glucose 6-phosphate + AMP (R09086, EC 2.7.1.147). Catalysed by ADP-dependent glucokinase: 128175430, 128176124.
alpha-D-Glucose <=> alpha-D-Glucose 6-phosphate. ATP + alpha-D-Glucose <=> ADP + alpha-D-Glucose 6-phosphate (R01786, EC 2.7.1.1). Catalysed by hexokinase: 128180407, 128180729, 128182016.
alpha-D-Glucose <=> alpha-D-Glucose 6-phosphate. alpha-D-Glucose + ADP <=> alpha-D-Glucose 6-phosphate + AMP (R09085, EC 2.7.1.147). Catalysed by ADP-dependent glucokinase: 128175430, 128176124.
D-Glucose 1-phosphate <=> alpha-D-Glucose 6-phosphate (R00959, EC 5.4.2.2). Catalysed by phosphoglucomutase: 128164892, 128165405; phosphoglucomutase / phosphopentomutase: 128192879.
Butanoyl-CoA <=> Crotonoyl-CoA. Butanoyl-CoA + FAD <=> FADH2 + Crotonoyl-CoA (R01175, EC 1.3.8.1). Catalysed by butyryl-CoA dehydrogenase: 128189505.
myo-Inositol <=> 2,4,6/3,5-Pentahydroxycyclohexanone. myo-Inositol + NAD+ <=> 2,4,6/3,5-Pentahydroxycyclohexanone + NADH + H+ (R01183, EC 1.1.1.18). Catalysed by myo-inositol 2-dehydrogenase / D-chiro-inositol 1-dehydrogenase: 128181840.
Benzoyl phosphate <=> Benzoate. Benzoyl phosphate + H2O <=> Benzoate + Orthophosphate (R01421, EC 3.6.1.7). Catalysed by acylphosphatase: 128175238, 128176655, 128176656.
Pyridoxamine <=> Pyridoxal. Pyridoxamine + H2O + Oxygen <=> Pyridoxal + Ammonia + Hydrogen peroxide (R01710, EC 1.4.3.5). Catalysed by pyridoxamine 5'-phosphate oxidase: 128159841.
Pyridoxine <=> Pyridoxal. Pyridoxine + Oxygen <=> Pyridoxal + Hydrogen peroxide (R01711, EC 1.4.3.5). Catalysed by pyridoxamine 5'-phosphate oxidase: 128159841.
L-Threonine <=> Glycine. L-Threonine <=> Glycine + Acetaldehyde (R00751, EC 4.1.2.48). Catalysed by threonine aldolase: 128165308.
L-Rhamnonate <=> 2-Dehydro-3-deoxy-L-rhamnonate. L-Rhamnonate <=> 2-Dehydro-3-deoxy-L-rhamnonate + H2O (R03774, EC 4.2.1.90). Catalysed by L-rhamnonate dehydratase: 128158932, 128165590.
epsilon-Caprolactone <=> 6-Hydroxyhexanoic acid. epsilon-Caprolactone + H2O <=> 6-Hydroxyhexanoic acid (R03751, EC 3.1.1.17). Catalysed by gluconolactonase: 128164456, 128166736, 128166737, 128166741, 128166747, 128166902.
meso-2,6-Diaminoheptanedioate <=> L-Lysine. meso-2,6-Diaminoheptanedioate <=> L-Lysine + CO2 (R00451, EC 4.1.1.20). Catalysed by diaminopimelate decarboxylase: 128175852.
3-Hydroxy-3-(4-methylpent-3-en-1-yl)glutaryl-CoA <=> 7-Methyl-3-oxo-6-octenoyl-CoA. 3-Hydroxy-3-(4-methylpent-3-en-1-yl)glutaryl-CoA <=> 7-Methyl-3-oxo-6-octenoyl-CoA + Acetate (R08090, EC 4.1.3.4). Catalysed by hydroxymethylglutaryl-CoA lyase: 128166482.
3-Hydroxy-5-methylhex-4-enoyl-CoA <=> 5-Methyl-3-oxo-4-hexenoyl-CoA. 3-Hydroxy-5-methylhex-4-enoyl-CoA + NAD+ <=> 5-Methyl-3-oxo-4-hexenoyl-CoA + NADH + H+ (R08094, EC 1.1.1.35). Catalysed by 3-hydroxyacyl-CoA dehydrogenase: 128167580.
O-Phospho-L-serine <=> 3-Phosphonooxypyruvate. O-Phospho-L-serine + 2-Oxoglutarate <=> 3-Phosphonooxypyruvate + L-Glutamate (R04173, EC 2.6.1.52). Catalysed by phosphoserine aminotransferase: 128172166.
Protoanemonin <=> cis-Acetylacrylate. Protoanemonin + H2O <=> cis-Acetylacrylate (R05510, EC 3.1.1.45). Catalysed by carboxymethylenebutenolidase: 128187151.
cis-4-Carboxymethylenebut-2-en-4-olide <=> 2-Maleylacetate. cis-4-Carboxymethylenebut-2-en-4-olide + H2O <=> 2-Maleylacetate (R03893, EC 3.1.1.45). Catalysed by carboxymethylenebutenolidase: 128187151.
Chloroacetaldehyde <=> Chloroacetic acid. Chloroacetaldehyde + NAD+ + H2O <=> Chloroacetic acid + NADH + H+ (R05286, EC 1.2.1.3). Catalysed by aldehyde dehydrogenase (NAD+): 128177101, 128183517.
trans-3-Chloro-2-propene-1-ol <=> trans-3-Chloroallyl aldehyde. trans-3-Chloro-2-propene-1-ol + NAD+ <=> trans-3-Chloroallyl aldehyde + NADH + H+ (R05233, EC 1.1.1.1). Catalysed by S-(hydroxymethyl)glutathione dehydrogenase / alcohol dehydrogenase: 128165826.
trans-3-Chloroallyl aldehyde <=> trans-3-Chloroacrylic acid. trans-3-Chloroallyl aldehyde + H2O <=> trans-3-Chloroacrylic acid + 2 H+ (R05237, EC 1.2.1.3). Catalysed by aldehyde dehydrogenase (NAD+): 128177101, 128183517.
cis-3-Chloro-2-propene-1-ol <=> cis-3-Chloroallyl aldehyde. cis-3-Chloro-2-propene-1-ol + NAD+ <=> cis-3-Chloroallyl aldehyde + NADH + H+ (R05234, EC 1.1.1.1). Catalysed by S-(hydroxymethyl)glutathione dehydrogenase / alcohol dehydrogenase: 128165826.
cis-3-Chloroallyl aldehyde <=> cis-3-Chloroacrylic acid. cis-3-Chloroallyl aldehyde + H2O <=> cis-3-Chloroacrylic acid + 2 H+ (R05238, EC 1.2.1.3). Catalysed by aldehyde dehydrogenase (NAD+): 128177101, 128183517.
Phenylacetaldehyde <=> Phenylacetic acid. Phenylacetaldehyde + NAD+ + H2O <=> Phenylacetic acid + NADH + H+ (R02536, EC 1.2.1.5). Catalysed by aldehyde dehydrogenase (NAD(P)+): 128170570.
Phenylacetaldehyde <=> Phenylacetic acid. Phenylacetaldehyde + NADP+ + H2O <=> Phenylacetic acid + NADPH + H+ (R02537, EC 1.2.1.5). Catalysed by aldehyde dehydrogenase (NAD(P)+): 128170570.
cis-2-Chloro-4-carboxymethylenebut-2-en-1,4-olide <=> 2-Chloromaleylacetate. cis-2-Chloro-4-carboxymethylenebut-2-en-1,4-olide + H2O <=> 2-Chloromaleylacetate (R05511, EC 3.1.1.45). Catalysed by carboxymethylenebutenolidase: 128187151.
trans-4-Carboxymethylenebut-2-en-4-olide <=> 2-Maleylacetate. trans-4-Carboxymethylenebut-2-en-4-olide + H2O <=> 2-Maleylacetate (R06838, EC 3.1.1.45). Catalysed by carboxymethylenebutenolidase: 128187151.
2,5-Dichloro-carboxymethylenebut-2-en-4-olide <=> 2,5-Dichloro-4-oxohex-2-enedioate. 2,5-Dichloro-carboxymethylenebut-2-en-4-olide + H2O <=> 2,5-Dichloro-4-oxohex-2-enedioate (R06835, EC 3.1.1.45). Catalysed by carboxymethylenebutenolidase: 128187151.
1-Hydroxymethylnaphthalene <=> 1-Naphthaldehyde. 1-Hydroxymethylnaphthalene + NAD+ <=> 1-Naphthaldehyde + NADH + H+ (R06917, EC 1.1.1.1). Catalysed by S-(hydroxymethyl)glutathione dehydrogenase / alcohol dehydrogenase: 128165826.
(2-Naphthyl)methanol <=> 2-Naphthaldehyde. (2-Naphthyl)methanol + NAD+ <=> 2-Naphthaldehyde + NADH + H+ (R06927, EC 1.1.1.1). Catalysed by S-(hydroxymethyl)glutathione dehydrogenase / alcohol dehydrogenase: 128165826.
2-Phenylacetamide <=> Phenylacetic acid. 2-Phenylacetamide + H2O <=> Phenylacetic acid + Ammonia (R02540, EC 3.5.1.4). Catalysed by amidase: 128159795, 128159796, 128159797, 128161399.
Benzamide <=> Benzoate. Benzamide + H2O <=> Benzoate + Ammonia (R05590, EC 3.5.1.4). Catalysed by amidase: 128159795, 128159796, 128159797, 128161399.
Citronellyl-CoA <=> Geranoyl-CoA. Citronellyl-CoA + Acceptor <=> Geranoyl-CoA + Reduced acceptor (R08089, EC 1.3.99.-). Catalysed by citronellyl-CoA dehydrogenase: 128167196.
5-Fluoromuconolactone <=> 2-Maleylacetate. 5-Fluoromuconolactone + H2O <=> 2-Maleylacetate + Hydrofluoric acid (R08120, EC 3.1.1.45). Catalysed by carboxymethylenebutenolidase: 128187151.
4-Fluoromuconolactone <=> 2-Maleylacetate. 4-Fluoromuconolactone + H2O <=> 2-Maleylacetate + Hydrofluoric acid (R08121, EC 3.1.1.45). Catalysed by carboxymethylenebutenolidase: 128187151.
L-Fucose <=> L-Fucono-1,5-lactone. L-Fucose + NAD+ <=> L-Fucono-1,5-lactone + NADH + H+ (R08926, EC 1.1.1.122). Catalysed by D-threo-aldose 1-dehydrogenase: 128178242.
L-Fuconate <=> 2-Dehydro-3-deoxy-L-fuconate. L-Fuconate <=> 2-Dehydro-3-deoxy-L-fuconate + H2O (R03688, EC 4.2.1.68). Catalysed by L-fuconate dehydratase: 128167767.
2,3,5-Trichlorodienelactone <=> 2,3,5-Trichloromaleylacetate. 2,3,5-Trichlorodienelactone + H2O <=> 2,3,5-Trichloromaleylacetate (R09136, EC 3.1.1.45). Catalysed by carboxymethylenebutenolidase: 128187151.
3-Chloro-2-methyldienelactone <=> 3-Chloro-2-methylmaleylacetate. 3-Chloro-2-methyldienelactone + H2O <=> 3-Chloro-2-methylmaleylacetate (R09220, EC 3.1.1.45). Catalysed by carboxymethylenebutenolidase: 128187151.
2-Chloro-5-methyl-cis-dienelactone <=> 2-Chloro-5-methylmaleylacetate. 2-Chloro-5-methyl-cis-dienelactone + H2O <=> 2-Chloro-5-methylmaleylacetate (R09222, EC 3.1.1.45). Catalysed by carboxymethylenebutenolidase: 128187151.
1D-chiro-Inositol <=> 1-Keto-D-chiro-inositol. 1D-chiro-Inositol + NAD+ <=> 1-Keto-D-chiro-inositol + NADH + H+ (R09951, EC 1.1.1.369). Catalysed by myo-inositol 2-dehydrogenase / D-chiro-inositol 1-dehydrogenase: 128181840.

[Other genes on the map]
128176682: alpha-methylacyl-CoA racemase-like [K01796; EC 5.1.99.4]
128182581: fucose mutarotase-like [K02431; EC 5.1.3.29]
128182704: pyruvate dehydrogenase protein X component, mitochondrial-like [K13997]

This pathway is Microbial metabolism in diverse environments - Magallana angulata (Portugese oyster).
KEGG pathway canu01120
Class: Pathway map

[Modules complete in this genome]
Pentose phosphate pathway (Pentose phosphate cycle) (M00004)
Pentose phosphate pathway, oxidative phase, glucose-6P => ribulose-5P (M00006)
Pentose phosphate pathway, non-oxidative phase, fructose-6P => ribose-5P (M00007)
